EMBL GEMs Lactobacillus jensenii SNUV360: Pyrimidine metabolism
Organism: Lactobacillus jensenii SNUV360
3 reactions and 2 genes.
The model file names no subsystems; reactions are grouped by the subsystem or pathway that their identifiers have in BiGG, VMH, KEGG or MetaCyc, so a group may be only a fragment of its pathway.

1. DCMP deaminase, EC 3.5.4.12
   DCMP + H+ + H2O <-> DUMP + Ammonium  (cytosol)
   Genes: BUE77_RS01460

2. ITP:cytidine 5'-phosphotransferase, EC 2.7.1.48
   Cytidine + ITP -> CMP + H+ + IDP  (cytosol)
   Genes: WP_006585063.1

3. Uridine kinase (ITP:Uridine), EC 2.7.1.48
   ITP + Uridine -> H+ + IDP + UMP  (cytosol)
   Genes: WP_006585063.1

Genes: BUE77_RS01460, WP_006585063.1